A KEGG organism pathway
Organism: Calothrix sp. PCC 7507 (Prokaryotes > Bacteria > Cyanobacteriota > Calothrix)
Projected from a reference pathway through KEGG orthologs, so not all of it need apply to this organism.

Genes
Cal7507_3186: Alpha-mannosidase [K01191; EC 3.2.1.24]
Cal7507_1645: Glucosylceramidase [K17108; EC 3.2.1.45]

The pathway described above: Other glycan degradation - Calothrix sp. PCC 7507
KEGG pathway calo00511
Class: Metabolism > Glycan biosynthesis and metabolism
